blankName (saracardoso/Metabolic_Models): Beta oxidation of even-chain fatty acids (peroxisomal)
Organism: Homo sapiens
50 reactions and 9 genes.

1. MAR03053
   12,15,18,21-tetracosatetraenoyl-CoA + 11 CoA + 11 H2O + 11 NAD+ + 7 O2 => 12 acetyl-CoA + 11 H+ + 7 H2O2 + 11 NADH  (peroxisome) Closed in the default model.

2. MAR03054
   (9Z,12Z,15Z,18Z,21Z)-tetracosapentaenoyl-CoA + 11 CoA + 11 H2O + 11 NAD+ + 6 O2 => 12 acetyl-CoA + 11 H+ + 6 H2O2 + 11 NADH  (peroxisome) Closed in the default model.

3. MAR03055
   (9Z,12Z,15Z,18Z)-tetracosatetraenoyl-CoA + 11 CoA + 11 H2O + 11 NAD+ + 11 O2 => 12 acetyl-CoA + 3 H+ + 11 H2O2 + 11 NADH  (peroxisome) Closed in the default model.

4. MAR03057, EC 1.3.3.6
   hexacosanoyl-CoA + O2 => (2E)-hexacosenoyl-CoA + H2O2  (peroxisome)
   Genes: ACOX3 or ACOX1
   Evidence: PMID 7876265, 17458872

5. MAR03058, EC 4.2.1.17
   (2E)-hexacosenoyl-CoA + H2O => 3-hydroxyhexacosanoyl-CoA  (peroxisome)
   Genes: HADHA and EHHADH and ECI1 and ECI2
   Evidence: PMID 16385454, 8902629, 9089413

6. MAR03059, EC 1.1.1.35, 1.1.1.211
   3-hydroxyhexacosanoyl-CoA + NAD+ => 3-oxohexacosanoyl-CoA + H+ + NADH  (peroxisome)
   Genes: ACAA1 and EHHADH and HSD17B4
   Evidence: PMID 16385454, 8902629, 9089413

7. MAR03060, EC 2.3.1.16
   3-oxohexacosanoyl-CoA + CoA => acetyl-CoA + tetracosanoyl-CoA  (peroxisome)
   Genes: ACAA1 and MYO5B
   Evidence: PMID 1679347

8. MAR03062, EC 1.3.3.6
   O2 + tetracosanoyl-CoA => (2E)-tetracosenoyl-CoA + H2O2  (peroxisome)
   Genes: ACOX3 or ACOX1

9. MAR03063, EC 4.2.1.17
   (2E)-tetracosenoyl-CoA + H2O => 3-hydroxytetracosanoyl-CoA  (peroxisome)
   Genes: HADHA and EHHADH and ECI1 and ECI2

10. MAR03064, EC 1.1.1.35, 1.1.1.211
   3-hydroxytetracosanoyl-CoA + NAD+ => 3-oxotetracosanoyl-CoA + H+ + NADH  (peroxisome)
   Genes: ACAA1 and EHHADH and HSD17B4

11. MAR03065, EC 2.3.1.16
   3-oxotetracosanoyl-CoA + CoA => acetyl-CoA + docosanoyl-CoA  (peroxisome)
   Genes: ACAA1 and MYO5B

12. MAR03066, EC 1.3.3.6
   docosanoyl-CoA + O2 => (2E)-docosenoyl-CoA + H2O2  (peroxisome)
   Genes: ACOX3 or ACOX1

13. MAR03067, EC 4.2.1.17
   (2E)-docosenoyl-CoA + H2O => 3-hydroxydocosanoyl-CoA  (peroxisome)
   Genes: HADHA and EHHADH and ECI1 and ECI2

14. MAR03068, EC 1.1.1.35, 1.1.1.211
   3-hydroxydocosanoyl-CoA + NAD+ => 3-oxodocosanoyl-CoA + H+ + NADH  (peroxisome)
   Genes: ACAA1 and EHHADH and HSD17B4

15. MAR03069, EC 2.3.1.16
   3-oxodocosanoyl-CoA + CoA => acetyl-CoA + eicosanoyl-CoA  (peroxisome)
   Genes: ACAA1 and MYO5B

16. MAR03070, EC 1.3.3.6
   eicosanoyl-CoA + O2 => (2E)-eicosenoyl-CoA + H2O2  (peroxisome)
   Genes: ACOX3 or ACOX1

17. MAR03071, EC 4.2.1.17
   (2E)-eicosenoyl-CoA + H2O => 3-hydroxyeicosanoyl-CoA  (peroxisome)
   Genes: HADHA and EHHADH and ECI1 and ECI2

18. MAR03072, EC 1.1.1.35, 1.1.1.211
   3-hydroxyeicosanoyl-CoA + NAD+ => 3-oxoeicosanoyl-CoA + H+ + NADH  (peroxisome)
   Genes: ACAA1 and EHHADH and HSD17B4

19. MAR03073, EC 2.3.1.16
   3-oxoeicosanoyl-CoA + CoA => acetyl-CoA + stearoyl-CoA  (peroxisome)
   Genes: ACAA1 and MYO5B

20. MAR03074, EC 1.3.3.6
   O2 + stearoyl-CoA => (2E)-octadecenoyl-CoA + H2O2  (peroxisome)
   Genes: ACOX3 or ACOX1

21. MAR03075, EC 4.2.1.17
   (2E)-octadecenoyl-CoA + H2O => 3-hydroxyoctadecanoyl-CoA  (peroxisome)
   Genes: HADHA and EHHADH and ECI1 and ECI2

22. MAR03076, EC 1.1.1.35, 1.1.1.211
   3-hydroxyoctadecanoyl-CoA + NAD+ => 3-oxooctadecanoyl-CoA + H+ + NADH  (peroxisome)
   Genes: ACAA1 and EHHADH and HSD17B4

23. MAR03077, EC 2.3.1.16
   3-oxooctadecanoyl-CoA + CoA => acetyl-CoA + palmitoyl-CoA  (peroxisome)
   Genes: ACAA1 and MYO5B

24. MAR03078, EC 1.3.3.6
   O2 + palmitoyl-CoA => (2E)-hexadecenoyl-CoA + H2O2  (peroxisome)
   Genes: ACOX3 or ACOX1
   Evidence: PMID 17603022, 6240978, 7876265

25. MAR03079, EC 4.2.1.17
   (2E)-hexadecenoyl-CoA + H2O => (S)-3-hydroxyhexadecanoyl-CoA  (peroxisome)
   Genes: HADHA and EHHADH and ECI1 and ECI2
   Evidence: PMID 8012501, 8188243

26. MAR03080, EC 1.1.1.35, 1.1.1.211
   (S)-3-hydroxyhexadecanoyl-CoA + NAD+ => 3-oxopalmitoyl-CoA + H+ + NADH  (peroxisome)
   Genes: ACAA1 and EHHADH and HSD17B4
   Evidence: PMID 10231530, 10329704, 1550553, 1651711, 7150615, 8188243, 8687463, 9553139

27. MAR03081, EC 2.3.1.16
   3-oxopalmitoyl-CoA + CoA => acetyl-CoA + myristoyl-CoA  (peroxisome)
   Genes: ACAA1 and MYO5B
   Evidence: PMID 10706581, 1121274, 1679347, 3194209, 6378901, 8241273

28. MAR03082, EC 1.3.3.6
   myristoyl-CoA + O2 => (2E)-tetradecenoyl-CoA + H2O2  (peroxisome)
   Genes: ACOX3 or ACOX1
   Evidence: PMID 17603022, 6240978, 7876265

29. MAR03083, EC 4.2.1.17
   (2E)-tetradecenoyl-CoA + H2O => (S)-3-hydroxytetradecanoyl-CoA  (peroxisome)
   Genes: HADHA and EHHADH and ECI1 and ECI2
   Evidence: PMID 8012501, 8188243

30. MAR03084, EC 1.1.1.35, 1.1.1.211
   (S)-3-hydroxytetradecanoyl-CoA + NAD+ => 3-oxotetradecanoyl-CoA + H+ + NADH  (peroxisome)
   Genes: ACAA1 and EHHADH and HSD17B4
   Evidence: PMID 10231530, 10329704, 1550553, 1651711, 7150615, 8188243, 8687463, 9553139

31. MAR03085, EC 2.3.1.16
   3-oxotetradecanoyl-CoA + CoA => acetyl-CoA + lauroyl-CoA  (peroxisome)
   Genes: ACAA1 and MYO5B
   Evidence: PMID 1121274, 1679347, 3194209, 6378901, 8241273

32. MAR03086, EC 1.3.3.6
   lauroyl-CoA + O2 => (2E)-dodecenoyl-CoA + H2O2  (peroxisome)
   Genes: ACOX3 or ACOX1
   Evidence: PMID 17603022, 6240978, 7876265 Closed in the default model.

33. MAR03087, EC 4.2.1.17
   (2E)-dodecenoyl-CoA + H2O => (S)-3-hydroxydodecanoyl-CoA  (peroxisome)
   Genes: HADHA and EHHADH and ECI1 and ECI2
   Evidence: PMID 8012501, 8188243

34. MAR03088, EC 1.1.1.35, 1.1.1.211
   (S)-3-hydroxydodecanoyl-CoA + NAD+ => 3-oxododecanoyl-CoA + H+ + NADH  (peroxisome)
   Genes: ACAA1 and EHHADH and HSD17B4
   Evidence: PMID 10231530, 10329704, 1550553, 1651711, 7150615, 8188243, 8687463, 9553139

35. MAR03089, EC 2.3.1.16
   3-oxododecanoyl-CoA + CoA => acetyl-CoA + decanoyl-CoA  (peroxisome)
   Genes: ACAA1 and MYO5B
   Evidence: PMID 1121274, 1679347, 3194209, 6378901, 8241273

36. MAR03090, EC 1.3.3.6
   decanoyl-CoA + O2 => (2E)-decenoyl-CoA + H2O2  (peroxisome)
   Genes: ACOX3 or ACOX1
   Evidence: PMID 17603022, 6240978, 7876265

37. MAR03091, EC 4.2.1.17
   (2E)-decenoyl-CoA + H2O => (S)-hydroxydecanoyl-CoA  (peroxisome)
   Genes: HADHA and EHHADH and ECI1 and ECI2
   Evidence: PMID 8012501, 8188243

38. MAR03092, EC 1.1.1.35, 1.1.1.211
   (S)-hydroxydecanoyl-CoA + NAD+ => 3-oxodecanoyl-CoA + H+ + NADH  (peroxisome)
   Genes: ACAA1 and EHHADH and HSD17B4
   Evidence: PMID 10231530, 10329704, 1550553, 1651711, 7150615, 8188243, 8687463, 9553139

39. MAR03093, EC 2.3.1.16
   3-oxodecanoyl-CoA + CoA => acetyl-CoA + octanoyl-CoA  (peroxisome)
   Genes: ACAA1 and MYO5B
   Evidence: PMID 1121274, 1679347, 3194209, 6378901, 8241273

40. MAR03094, EC 1.3.3.6
   O2 + octanoyl-CoA => (2E)-octenoyl-CoA + H2O2  (peroxisome)
   Genes: ACOX3 or ACOX1
   Evidence: PMID 13295225, 3597357

41. MAR03095, EC 4.2.1.17
   (2E)-octenoyl-CoA + H2O => (S)-hydroxyoctanoyl-CoA  (peroxisome)
   Genes: HADHA and EHHADH and ECI1 and ECI2
   Evidence: PMID 8012501, 8188243, 13295248

42. MAR03096, EC 1.1.1.35, 1.1.1.211
   (S)-hydroxyoctanoyl-CoA + NAD+ => 3-oxooctanoyl-CoA + H+ + NADH  (peroxisome)
   Genes: ACAA1 and EHHADH and HSD17B4
   Evidence: PMID 10231530, 10329704, 1550553, 1651711, 7150615, 8188243, 8687463, 9553139, 8687463

43. MAR03097, EC 2.3.1.16
   3-oxooctanoyl-CoA + CoA => acetyl-CoA + hexanoyl-CoA  (peroxisome)
   Genes: ACAA1 and MYO5B
   Evidence: PMID 1121274, 1679347, 3194209, 6378901, 8241273, 1550553

44. MAR03098, EC 1.3.3.6
   hexanoyl-CoA + O2 => (2E)-hexenoyl-CoA + H2O2  (peroxisome)
   Genes: ACOX3 or ACOX1
   Evidence: PMID 13295225, 3597357

45. MAR03099, EC 4.2.1.17
   (2E)-hexenoyl-CoA + H2O => (S)-hydroxyhexanoyl-CoA  (peroxisome)
   Genes: HADHA and EHHADH and ECI1 and ECI2
   Evidence: PMID 8012501, 8188243

46. MAR03100, EC 1.1.1.35, 1.1.1.211
   (S)-hydroxyhexanoyl-CoA + NAD+ => 3-oxohexanoyl-CoA + H+ + NADH  (peroxisome)
   Genes: ACAA1 and EHHADH and HSD17B4
   Evidence: PMID 10231530, 10329704, 1550553, 1651711, 7150615, 8188243, 8687463, 9553139, 8687463

47. MAR03101, EC 2.3.1.16
   3-oxohexanoyl-CoA + CoA => acetyl-CoA + butyryl-CoA  (peroxisome)
   Genes: ACAA1 and MYO5B
   Evidence: PMID 10806397, 1121274, 1679347, 1735445, 1979337, 2048733, 3194209, 6378901, 8241273, 1550553

48. MAR03102, EC 1.3.3.6
   butyryl-CoA + O2 => crotonyl-CoA + H2O2  (peroxisome)
   Genes: ACOX3 or ACOX1
   Evidence: PMID 13295225, 3597357

49. MAR03103, EC 4.2.1.17
   crotonyl-CoA + H2O => (S)-3-hydroxybutyryl-CoA  (peroxisome)
   Genes: HADHA and EHHADH and ECI1 and ECI2
   Evidence: PMID 1735445, 8012501, 8188243, 13295248

50. MAR03104, EC 1.1.1.35, 1.1.1.211
   (S)-3-hydroxybutyryl-CoA + NAD+ => acetoacetyl-CoA + H+ + NADH  (peroxisome)
   Genes: ACAA1 and EHHADH and HSD17B4
   Evidence: PMID 10231530, 10329704, 1651711, 1735445, 6773478, 7150615, 8188243, 8687463, 9553139, 8687463, 10231530

Genes: ACOX3, ACOX1, HADHA, EHHADH, ECI1, ECI2, ACAA1, HSD17B4, MYO5B